Propanoate metabolism in Streptococcus pneumoniae BS457
Subsystem of AGORA2 Streptococcus pneumoniae BS457, a genome-scale metabolic model of Streptococcus pneumoniae BS457, version 2.01. It holds 3 reactions and 4 genes.

reaction | equation | compartment | EC | gene rule | PMID
OBTFL: 2-Oxobutanoate formate lyase | 2-Oxobutanoate + Coenzyme A -> Formate + Propanoyl-CoA | cytosol | 2.3.1.54 | CGSSPBS457_RS12970 or CGSSPBS457_RS18835 | -
PTA2: Phosphate acetyltransferase | hydrogenphosphate + Propanoyl-CoA -> Coenzyme A + Propanoyl phosphate | cytosol | 2.3.1.8 | CGSSPBS457_RS19070 | -
PPAKr: Propionate kinase | ADP + Propanoyl phosphate <-> ATP + Propionate | cytosol | 2.7.2.1 | CGSSPBS457_RS17640 | -

Genes: CGSSPBS457_RS12970, CGSSPBS457_RS18835, CGSSPBS457_RS17640, CGSSPBS457_RS19070